Transport reactions in Homo sapiens (part 13 of 22)
Subsystem of blankName (saracardoso/Metabolic_Models), a genome-scale metabolic model of Homo sapiens. It holds 4034 reactions and 586 genes.

2146. MAR08412
   O2- [cytosol] ⇌ O2- [nucleus]
   MetaNetX MNXR102089

2147. MAR08639
   DNA [cytosol] ⇌ DNA [nucleus]
   Genes: NUP160 and TPR and NDC1 and NUP133 and NUP37 and SEH1L and NUP50 and AAAS and NUP188 and RAE1 and NUP93 and NUP88 and NUP98 and NUP107 and NUP155 and GLE1 and NUP43 and NUP153 and NUP85 and NUP214 and NUP210 and NUP42 and NUP54 and NUP58 and RANBP2 and AHCTF1 and NUP205 and SEC13 and DDX19B and NUP35 and POM121 and NUP62

2148. MAR08789
   nicotinamide D-ribonucleotide [cytosol] → nicotinamide D-ribonucleotide [nucleus]
   MetaNetX MNXR101972 Closed in the default model.

2149. MAR08837
   phosphatidylinositol-4,5-bisphosphate [cytosol] ⇌ phosphatidylinositol-4,5-bisphosphate [nucleus]
   MetaNetX MNXR102332

2150. MAR08838
   1-phosphatidyl-1D-myo-inositol-4-phosphate [cytosol] ⇌ 1-phosphatidyl-1D-myo-inositol-4-phosphate [nucleus]
   MetaNetX MNXR102334

2151. MAR08839
   1D-myo-inositol-1,3,4,5,6-pentakisphosphate [cytosol] ⇌ 1D-myo-inositol-1,3,4,5,6-pentakisphosphate [nucleus]
   MetaNetX MNXR101557

2152. MAR08840
   1D-myo-inositol-1,3,4,6-tetrakisphosphate [cytosol] ⇌ 1D-myo-inositol-1,3,4,6-tetrakisphosphate [nucleus]
   MetaNetX MNXR101559

2153. MAR08841
   1D-myo-inositol-1,4-bisphosphate [cytosol] → 1D-myo-inositol-1,4-bisphosphate [nucleus]
   MetaNetX MNXR101569 Closed in the default model.

2154. MAR08842
   inositol-1-phosphate [cytosol] → inositol-1-phosphate [nucleus] Closed in the default model.

2155. MAR08843
   myo-inositol-hexakisphosphate [cytosol] → myo-inositol-hexakisphosphate [nucleus]
   MetaNetX MNXR101585 Closed in the default model.

2156. MAR08844
   1D-myo-inositol-bisdiphosphate-tetrakisphosphate [cytosol] → 1D-myo-inositol-bisdiphosphate-tetrakisphosphate [nucleus]
   MetaNetX MNXR101585 Closed in the default model.

2157. MAR08845
   triphosphate [cytosol] ⇌ triphosphate [nucleus]
   MetaNetX MNXR103133

2158. MAR08909
   IDP [cytosol] → IDP [nucleus]
   MetaNetX MNXR100809 Closed in the default model.

2159. MAR09673
   tetrahydrobiopterin [nucleus] ⇌ tetrahydrobiopterin [cytosol]

2160. Transport of 5,6,7,8-Tetrahydrobiopterin (MAR10489)
   tetrahydrobiopterin [cytosol] ⇌ tetrahydrobiopterin [extracellular]
   Evidence: PMID 24870542

2161. MAR09674
   1,2-diacylglycerol-LD-TAG pool [nucleus] → 1,2-diacylglycerol-LD-TAG pool [cytosol] Closed in the default model.

2162. Diacylglycerol Transport (MAR00142), EC 2.7.1.107
   1,2-diacylglycerol-LD-TAG pool [extracellular] ⇌ 1,2-diacylglycerol-LD-TAG pool [cytosol]
   MetaNetX MNXR97133

2163. MAR00791
   D-galactosyl-N-acylsphingosine [cytosol] → D-galactosyl-N-acylsphingosine [lysosome]
   MetaNetX MNXR100012 Closed in the default model.

2164. MAR00796
   SM pool [cytosol] ⇌ SM pool [lysosome]
   MetaNetX MNXR104488

2165. MAR05249
   SM pool [lysosome] → SM pool [endoplasmic reticulum] Closed in the default model.

2166. MAR00798
   sphingosine [cytosol] ⇌ sphingosine [lysosome]
   MetaNetX MNXR104484

2167. MAR00802
   globotriaosylceramide [cytosol] ⇌ globotriaosylceramide [lysosome]
   MetaNetX MNXR100012

2168. MAR00831
   GM1 [cytosol] → GM1 [lysosome] Closed in the default model.

2169. MAR00913
   psychosine [cytosol] ⇌ psychosine [lysosome]

2170. MAR00929
   PAPS [cytosol] ⇌ PAPS [lysosome]

2171. MAR02087
   4-hydroxy-17beta-estradiol [cytosol] → 4-hydroxy-17beta-estradiol [lysosome] Closed in the default model.

2172. MAR02090
   17beta-estradiol-3,4-semiquinone [cytosol] → 17beta-estradiol-3,4-semiquinone [lysosome] Closed in the default model.

2173. MAR02101
   17beta-estradiol-2,3-semiquinone [cytosol] ⇌ 17beta-estradiol-2,3-semiquinone [lysosome]

2174. MAR03987
   chitobiose [extracellular] → chitobiose [lysosome]
   Evidence: PMID 17267599
   MetaNetX MNXR96669

2175. MAR04887
   H2O [cytosol] → H2O [lysosome]
   Evidence: PMID 3888072, 4684694
   MetaNetX MNXR98641

2176. MAR04907
   ADP [lysosome] + ATP [cytosol] → ADP [cytosol] + ATP [lysosome]
   Genes: NME1-NME2 or NME3 or NME4 or NME5 or NME7 or AK9 or NME6 or NME1 or NME2
   Evidence: PMID 1459, 18406340, 8132483, 14598172
   KEGG R00124

2177. MAR04962
   N-acetylglucosamine [lysosome] → N-acetylglucosamine [cytosol]
   Evidence: PMID 3988731, 6706970, 7050120
   MetaNetX MNXR95252

2178. MAR04960
   N-acetylglucosamine [cytosol] → N-acetylglucosamine [endoplasmic reticulum]
   Evidence: PMID 3988731, 6706970, 7050120
   MetaNetX MNXR95252 Closed in the default model.

2179. MAR05047
   Pi [lysosome] → Pi [cytosol]
   Genes: SLC25A19
   Evidence: PMID 8691743
   MetaNetX MNXR102871

2180. MAR05048
   arginine [lysosome] → arginine [cytosol]
   Genes: SLC36A1
   Evidence: PMID 17466261, 7718542, 10049700, 10072483, 10391915, 10574970, 11004451, 11311135, 11389679, 11557028, 11564694, 11742812, 11827462, 12117417, 12824232, 14574404, 14770310, 7690540, 9751058, 9759917, 12883891, 16288981, 1904693, 4424190, 6432599, 9868191, 15465786, 16082501

2181. MAR05049
   asparagine [lysosome] → asparagine [cytosol]
   Genes: SLC36A1
   Evidence: PMID 11452978

2182. MAR05050
   aspartate [lysosome] → aspartate [cytosol]
   Genes: SLC36A1

2183. MAR05051
   cysteine [lysosome] → cysteine [cytosol]
   Genes: SLC36A1
   Evidence: PMID 911815

2184. MAR05052
   glutamine [lysosome] → glutamine [cytosol]
   Genes: SLC36A1
   Evidence: PMID 11311135, 11742806, 15280038, 16785209, 9829974

2185. MAR05053
   glycine [lysosome] → glycine [cytosol]
   Genes: SLC36A1
   Evidence: PMID 16171773, 911815
   MetaNetX MNXR100368 Closed in the default model.

2186. MAR05054
   histidine [lysosome] → histidine [cytosol]
   Genes: SLC36A1
   Evidence: PMID 14770310, 11004451, 15465786, 16082501, 17466261, 7718542, 10049700, 10072483, 10391915, 10574970, 11311135, 11389679, 11557028, 11564694, 11742812, 11827462, 12117417, 12824232, 14574404, 7690540, 9751058, 9759917, 12883891, 16288981, 1904693, 4424190, 6432599, 9868191
   MetaNetX MNXR100649 Closed in the default model.

2187. MAR05055
   leucine [lysosome] → leucine [cytosol]
   Genes: SLC36A1
   Evidence: PMID 911815, 12930836, 16288981

2188. MAR05056
   lysine [lysosome] → lysine [cytosol]
   Genes: SLC36A1
   Evidence: PMID 17466261, 7718542, 10049700, 10072483, 10391915, 10574970, 11004451, 11311135, 11389679, 11557028, 11564694, 11742812, 11827462, 12117417, 12824232, 14574404, 14770310, 7690540, 9751058, 9759917, 12883891, 16288981, 1904693, 4424190, 6432599, 9868191, 15465786, 16082501

2189. MAR05057
   methionine [lysosome] → methionine [cytosol]
   Genes: SLC36A1
   Evidence: PMID 12930836, 16288981, 911815, 10049700, 10574970, 11389679, 11557028, 11564694, 12824232, 14574404

2190. MAR05058
   phenylalanine [lysosome] → phenylalanine [cytosol]
   Genes: SLC36A1
   Evidence: PMID 10049700, 10574970, 11389679, 11557028, 11564694, 12824232, 14574404

2191. MAR05059
   proline [lysosome] → proline [cytosol]
   Genes: SLC36A1
   Evidence: PMID 11004451, 911815
   MetaNetX MNXR103211 Closed in the default model.

2192. MAR05060
   serine [lysosome] → serine [cytosol]
   Genes: SLC36A1
   Evidence: PMID 11004451, 911815

2193. MAR05061
   tryptophan [lysosome] → tryptophan [cytosol]
   Genes: SLC36A1

2194. MAR05062
   tyrosine [lysosome] → tyrosine [cytosol]
   Genes: OCA2 or SLC36A1
   Evidence: PMID 12930836, 16288981, 911815, 10049700, 10574970, 11389679, 11557028, 11564694, 12824232, 14574404

2195. MAR05063
   valine [lysosome] → valine [cytosol]
   Genes: SLC36A1

2196. MAR05064
   alanine [lysosome] → alanine [cytosol]
   Genes: SLC36A1
   Evidence: PMID 4684694, 911815
   MetaNetX MNXR95704 Closed in the default model.

2197. MAR05065
   isoleucine [lysosome] → isoleucine [cytosol]
   Genes: SLC36A1
   Evidence: PMID 11004451, 11078698, 11311135, 11742806, 16785209, 911815

2198. MAR05066
   threonine [lysosome] → threonine [cytosol]
   Genes: SLC36A1
   Evidence: PMID 911815

2199. MAR05067
   glutamate [lysosome] → glutamate [cytosol]
   Genes: SLC36A1
   MetaNetX MNXR100301

2200. MAR05226
   GM2A [cytosol] → GM2A [lysosome] Closed in the default model.

2201. MAR05228
   apocytochrome-C [cytosol] → apocytochrome-C [lysosome] Closed in the default model.

2202. MAR05230
   LPL [cytosol] → LPL [lysosome] Closed in the default model.

2203. MAR07199
   [protein]-L-serine [cytosol] → [protein]-L-serine [lysosome] Closed in the default model.

2204. MAR07198
   [protein]-L-serine [lysosome] ⇌ [protein]-L-serine [endoplasmic reticulum]

2205. MAR07432
   [protein]-L-serine [Golgi apparatus] ⇌ [protein]-L-serine [lysosome]
   MetaNetX MNXR104656

2206. MAR07252
   D-xylose [lysosome] → D-xylose [cytosol]
   MetaNetX MNXR105270

2207. MAR08867
   D-xylose [cytosol] ⇌ D-xylose [extracellular]
   Genes: SLC2A3
   MetaNetX MNXR105270

2208. MAR07283
   [protein]-L-asparagine [cytosol] ⇌ [protein]-L-asparagine [lysosome]

2209. MAR07284
   [protein]-L-asparagine [lysosome] ⇌ [protein]-L-asparagine [endoplasmic reticulum]

2210. MAR07430
   mannose [lysosome] → mannose [cytosol]
   MetaNetX MNXR101402

2211. MAR04973
   mannose [cytosol] ⇌ mannose [extracellular]
   Genes: SLC2A3 or SLC2A1 or SLC2A2
   Evidence: PMID 12750891
   MetaNetX MNXR101402

2212. MAR04975
   mannose [extracellular] + Na+ [extracellular] → mannose [cytosol] + Na+ [cytosol]
   Genes: SLC5A9
   MetaNetX MNXR101404 Closed in the default model.

2213. MAR07470
   UDP-N-acetyl-D-galactosamine [cytosol] ⇌ UDP-N-acetyl-D-galactosamine [lysosome]
   MetaNetX MNXR105046

2214. MAR07711
   AMP [cytosol] → AMP [lysosome] Closed in the default model.

2215. MAR07720
   CMP [cytosol] → CMP [lysosome] Closed in the default model.

2216. MAR07724
   dTMP [cytosol] → dTMP [lysosome] Closed in the default model.

2217. MAR07730
   CoA [cytosol] ⇌ CoA [lysosome]
   MetaNetX MNXR96815

2218. MAR07732
   dephospho-CoA [cytosol] ⇌ dephospho-CoA [lysosome]
   MetaNetX MNXR97764

2219. MAR07762
   H2O2 [cytosol] ⇌ H2O2 [lysosome]
   MetaNetX MNXR98640

2220. MAR07799
   ATP [cytosol] + 3 H+ [cytosol] + H2O [cytosol] → ADP [cytosol] + 4 H+ [lysosome] + Pi [cytosol]
   Genes: ATP6V0A1 or ATP6V1H or ATP6AP1 or ATP6V0A4 or TCIRG1 or ATP6V0B or ATP6V0D2 or ATP6V0D1 or ATP6V0A2 or ATP6V0C
   MetaNetX MNXR96136 Closed in the default model.

2221. MAR07907
   de-Fuc form of PA6 [extracellular] → de-Fuc form of PA6 [lysosome]
   MetaNetX MNXR104154 Closed in the default model.

2222. MAR07927
   10-formyl-THF [cytosol] ⇌ 10-formyl-THF [lysosome]
   MetaNetX MNXR94672

2223. MAR08118
   pentaglutamyl-folate(DHF) [cytosol] → pentaglutamyl-folate(DHF) [lysosome]
   MetaNetX MNXR95068 Closed in the default model.

2224. MAR08131
   dihydrofolate [cytosol] ⇌ dihydrofolate [lysosome]
   MetaNetX MNXR97428

2225. MAR08196
   beta-GalNAc-globoside [cytosol] → beta-GalNAc-globoside [lysosome]
   MetaNetX MNXR95254 Closed in the default model.

2226. MAR08200
   alpha-GalNAc-globoside [cytosol] ⇌ alpha-GalNAc-globoside [lysosome]
   MetaNetX MNXR95231

2227. MAR08203
   globoside [cytosol] → globoside [lysosome]
   MetaNetX MNXR100060 Closed in the default model.

2228. MAR08208
   sulfatide galactocerebroside [cytosol] ⇌ sulfatide galactocerebroside [lysosome]
   MetaNetX MNXR104359

2229. MAR08216
   digalactosylceramide [cytosol] ⇌ digalactosylceramide [lysosome]
   MetaNetX MNXR97497

2230. MAR08370
   N-acetylgalactosamine [lysosome] → N-acetylgalactosamine [cytosol]
   MetaNetX MNXR95244

2231. MAR08193
   N-acetylgalactosamine [cytosol] → N-acetylgalactosamine [Golgi apparatus]
   MetaNetX MNXR95244 Closed in the default model.

2232. N-Acetylgalactosamine Export (MAR11322)
   N-acetylgalactosamine [cytosol] → N-acetylgalactosamine [extracellular]
   Evidence: PMID 25901891

2233. MAR08588
   maltose [cytosol] → maltose [lysosome] Closed in the default model.

2234. MAR08590
   maltotriose [cytosol] ⇌ maltotriose [lysosome]

2235. MAR08753
   methanol [cytosol] → methanol [lysosome]
   Rhea 34874, 34871; MetaNetX MNXR101464 Closed in the default model.

2236. MAR08765
   galactose [lysosome] → galactose [cytosol]
   MetaNetX MNXR100035

2237. MAR04858
   galactose [cytosol] → galactose [extracellular]
   Genes: SLC2A3 or SLC2A1 or SLC2A8 or SLC2A2 or SLC2A10
   Evidence: PMID 11780753, 11882499, 12750891, 16669350, 1701966, 3399500
   MetaNetX MNXR100025 Closed in the default model.

2238. MAR08876
   galactose [extracellular] + Na+ [extracellular] → galactose [cytosol] + Na+ [cytosol]
   Genes: SLC5A9
   MetaNetX MNXR100017 Closed in the default model.

2239. MAR08877
   galactose [extracellular] + 2 Na+ [extracellular] → galactose [cytosol] + 2 Na+ [cytosol]
   Genes: SLC5A1
   MetaNetX MNXR100025 Closed in the default model.

2240. Transport of D-Galactose from Extracellular Space to Cytosol of Mucosal Cells in Small Intestine (MAR06894)
   ATP [cytosol] + galactose [extracellular] + H2O [cytosol] + 2 Na+ [extracellular] → ADP [cytosol] + galactose [cytosol] + H+ [cytosol] + 2 Na+ [cytosol] + Pi [cytosol]
   Genes: SLC5A1
   Evidence: PMID 20522896, 14642859
   MetaNetX MNXR100011 Closed in the default model.

2241. D-Galactose Transport via Proton Symport (MAR11410), EC 2.4.1.92
   galactose [extracellular] + 2 H+ [extracellular] → galactose [cytosol] + 2 H+ [cytosol]
   Genes: SLC5A1
   Evidence: PMID 11024018, 11034615, 12748858, 2490366, 8063771
   MetaNetX MNXR100027 Closed in the default model.

2242. MAR08858
   UDP [cytosol] ⇌ UDP [lysosome]
   MetaNetX MNXR105076

2243. MAR08875
   6-deoxy-L-galactose [lysosome] → 6-deoxy-L-galactose [cytosol]
   MetaNetX MNXR99706

2244. MAR08885
   glucose [lysosome] → glucose [cytosol]
   MetaNetX MNXR100188

2245. MAR05029
   glucose [cytosol] → glucose [extracellular]
   Genes: SLC2A3 or SLC2A9 or SLC2A1 or SLC2A11 or SLC2A8 or SLC5A2 or SLC2A5 or SLC2A12 or SLC2A6 or SLC2A2 or SLC2A14 or SLC2A4 or SLC2A7 or SLC2A10
   Evidence: PMID 11780753, 11780754, 11882499, 16314530, 16669350, 9770484
   MetaNetX MNXR100238 Closed in the default model.

2246. MAR05450
   glucose [extracellular] + Na+ [extracellular] → glucose [cytosol] + Na+ [cytosol]
   Genes: SLC5A9 or SLC5A2 or SLC5A12 or SLC5A10 or SLC5A11
   Evidence: PMID 12748858
   MetaNetX MNXR100240 Closed in the default model.

2247. MAR07675
   glucose [cytosol] ⇌ glucose [Golgi apparatus]
   Genes: SLC2A1
   MetaNetX MNXR100188

2248. MAR05027
   glucose [cytosol] → glucose [endoplasmic reticulum]
   Genes: SLC2A1
   Evidence: PMID 11780753, 11780754, 11882499, 16314530, 16669350, 9770484
   MetaNetX MNXR100188 Closed in the default model.

2249. Glucose Transport via Membrane Vesicle (MAR01377), EC 3.2.1.31
   glucose [endoplasmic reticulum] → glucose [extracellular]
   Evidence: PMID 11882499
   MetaNetX MNXR100188

2250. MAR08884
   glucose [extracellular] + 2 Na+ [extracellular] → glucose [cytosol] + 2 Na+ [cytosol]
   Genes: SLC5A1
   MetaNetX MNXR100241 Closed in the default model.

2251. Transport of D-Glucose  via Proton Symport (MAR01378), EC 3.2.1.50
   glucose [extracellular] + 2 H+ [extracellular] → glucose [cytosol] + 2 H+ [cytosol]
   Genes: SLC5A1
   Evidence: PMID 11024018, 11034615, 12748858, 2490366, 8063771
   MetaNetX MNXR100239 Closed in the default model.

2252. Transport of D-Glucose from Extracellular Space to Cytosol of Mucosal Cells in Small Intestine (MAR06895)
   ATP [cytosol] + glucose [extracellular] + H2O [cytosol] + 2 Na+ [extracellular] → ADP [cytosol] + glucose [cytosol] + H+ [cytosol] + 2 Na+ [cytosol] + Pi [cytosol]
   Genes: SLC5A1
   Evidence: PMID 20522896, 14642859
   MetaNetX MNXR100225 Closed in the default model.

2253. MAR08908
   H+ [cytosol] + L-iduronic acid [cytosol] ⇌ H+ [lysosome] + L-iduronic acid [lysosome]
   Genes: SLC17A5
   MetaNetX MNXR100806

2254. MAR09672
   fatty acid pool [lysosome] → fatty acid pool [cytosol]

2255. MAR08720
   fatty acid pool [cytosol] → fatty acid pool [extracellular]
   MetaNetX MNXR103996 Closed in the default model.

2256. fatty acid pool transport (Cytosol to Peroxisome) (MAR10039)
   fatty acid pool [cytosol] ⇌ fatty acid pool [peroxisome]

2257. MAR00612
   CDP-diacylglycerol-LD-PI pool [lysosome] → CDP-diacylglycerol-LD-PI pool [endoplasmic reticulum]

2258. MAR04961
   N-acetylglucosamine [lysosome] → N-acetylglucosamine [endoplasmic reticulum]
   Evidence: PMID 3988731, 6706970, 7050120 Closed in the default model.

2259. MAR05250
   PI pool [lysosome] → PI pool [endoplasmic reticulum]

2260. MAR00467
   PI pool [cytosol] ⇌ PI pool [endoplasmic reticulum]

2261. MAR05251
   PC-LD pool [lysosome] → PC-LD pool [endoplasmic reticulum]

2262. MAR00461
   PC-LD pool [cytosol] ⇌ PC-LD pool [endoplasmic reticulum]
   Genes: PCTP
   MetaNetX MNXR102409

2263. MAR05252
   PE-LD pool [lysosome] → PE-LD pool [endoplasmic reticulum]

2264. Transport of Lysophosphatidylethanolamine (MAR07178)
   2 PE-LD pool [cytosol] ⇌ 2 PE-LD pool [endoplasmic reticulum]
   Genes: FABP1
   Evidence: PMID 9555061, 18511927, 9054409, 9082452, 19019918

2265. MAR05253
   PS-LD pool [lysosome] → PS-LD pool [endoplasmic reticulum]

2266. MAR00466
   PS-LD pool [cytosol] ⇌ PS-LD pool [endoplasmic reticulum]
   MetaNetX MNXR103316

2267. MAR05255
   2-lysolecithin pool [lysosome] → 2-lysolecithin pool [endoplasmic reticulum]

2268. MAR00462
   2-lysolecithin pool [cytosol] ⇌ 2-lysolecithin pool [endoplasmic reticulum]

2269. MAR09738
   (10Z)-heptadecenoic acid [lysosome] → (10Z)-heptadecenoic acid [cytosol]

2270. MAR09739
   (11Z,14Z)-eicosadienoic acid [lysosome] → (11Z,14Z)-eicosadienoic acid [cytosol]

2271. MAR09740
   (11Z,14Z,17Z)-eicosatrienoic acid [lysosome] → (11Z,14Z,17Z)-eicosatrienoic acid [cytosol]

2272. MAR09741
   (13Z)-eicosenoic acid [lysosome] → (13Z)-eicosenoic acid [cytosol]

2273. MAR09742
   (13Z)-octadecenoic acid [lysosome] → (13Z)-octadecenoic acid [cytosol]

2274. MAR09743
   (13Z,16Z)-docosadienoic acid [lysosome] → (13Z,16Z)-docosadienoic acid [cytosol]

2275. MAR09744
   (4Z,7Z,10Z,13Z,16Z)-DPA [lysosome] → (4Z,7Z,10Z,13Z,16Z)-DPA [cytosol]

2276. MAR09745
   (6Z,9Z)-octadecadienoic acid [lysosome] → (6Z,9Z)-octadecadienoic acid [cytosol]

2277. MAR09746
   (6Z,9Z,12Z,15Z,18Z)-TPA [lysosome] → (6Z,9Z,12Z,15Z,18Z)-TPA [cytosol]

2278. MAR09747
   (6Z,9Z,12Z,15Z,18Z,21Z)-THA [lysosome] → (6Z,9Z,12Z,15Z,18Z,21Z)-THA [cytosol]

2279. MAR09748
   (7Z)-octadecenoic acid [lysosome] → (7Z)-octadecenoic acid [cytosol]

2280. MAR09749
   (7Z)-tetradecenoic acid [lysosome] → (7Z)-tetradecenoic acid [cytosol]

2281. MAR09750
   (9E)-tetradecenoic acid [lysosome] → (9E)-tetradecenoic acid [cytosol]

2282. MAR09751
   (9Z,12Z,15Z,18Z)-TTA [lysosome] → (9Z,12Z,15Z,18Z)-TTA [cytosol]

2283. MAR09752
   (9Z,12Z,15Z,18Z,21Z)-TPA [lysosome] → (9Z,12Z,15Z,18Z,21Z)-TPA [cytosol]

2284. MAR09753
   10,13,16,19-docosatetraenoic acid [lysosome] → 10,13,16,19-docosatetraenoic acid [cytosol]

2285. MAR09754
   10,13,16-docosatriynoic acid [lysosome] → 10,13,16-docosatriynoic acid [cytosol]

2286. MAR09755
   12,15,18,21-tetracosatetraenoic acid [lysosome] → 12,15,18,21-tetracosatetraenoic acid [cytosol]

2287. MAR09756
   13,16,19-docosatrienoic acid [lysosome] → 13,16,19-docosatrienoic acid [cytosol]

2288. MAR09757
   7-palmitoleic acid [lysosome] → 7-palmitoleic acid [cytosol]

2289. MAR09758
   8,11-eicosadienoic acid [lysosome] → 8,11-eicosadienoic acid [cytosol]

2290. MAR09759
   9-eicosenoic acid [lysosome] → 9-eicosenoic acid [cytosol]

2291. MAR09760
   9-heptadecylenic acid [lysosome] → 9-heptadecylenic acid [cytosol]

2292. MAR09761
   adrenic acid [lysosome] → adrenic acid [cytosol]

2293. MAR09762
   arachidonate [lysosome] → arachidonate [cytosol]

2294. MAR09763
   behenic acid [lysosome] → behenic acid [cytosol]

2295. MAR09764
   cerotic acid [lysosome] → cerotic acid [cytosol]

2296. MAR09765
   cis-cetoleic acid [lysosome] → cis-cetoleic acid [cytosol]

2297. MAR09766
   cis-erucic acid [lysosome] → cis-erucic acid [cytosol]

2298. MAR09767
   cis-gondoic acid [lysosome] → cis-gondoic acid [cytosol]

2299. MAR09768
   cis-vaccenic acid [lysosome] → cis-vaccenic acid [cytosol]

2300. MAR09769
   DHA [lysosome] → DHA [cytosol]

2301. MAR09770
   dihomo-gamma-linolenate [lysosome] → dihomo-gamma-linolenate [cytosol]

2302. MAR09771
   DPA [lysosome] → DPA [cytosol]

2303. MAR09772
   eicosanoate [lysosome] → eicosanoate [cytosol]

2304. MAR09773
   elaidate [lysosome] → elaidate [cytosol]

2305. MAR09774
   EPA [lysosome] → EPA [cytosol]

2306. MAR09775
   gamma-linolenate [lysosome] → gamma-linolenate [cytosol]

2307. MAR09776
   henicosanoic acid [lysosome] → henicosanoic acid [cytosol]

2308. MAR09777
   lauric acid [lysosome] → lauric acid [cytosol]

2309. MAR09778
   lignocerate [lysosome] → lignocerate [cytosol]

2310. MAR09779
   linoleate [lysosome] → linoleate [cytosol]

2311. MAR09780
   linolenate [lysosome] → linolenate [cytosol] Closed in the default model.

2312. MAR09781
   margaric acid [lysosome] → margaric acid [cytosol]

2313. MAR09782
   mead acid [lysosome] → mead acid [cytosol]

2314. MAR09783
   myristic acid [lysosome] → myristic acid [cytosol]

2315. MAR09784
   nervonic acid [lysosome] → nervonic acid [cytosol]

2316. MAR00339
   ATP [cytosol] + H2O [cytosol] + nervonic acid [cytosol] → ADP [cytosol] + H+ [cytosol] + nervonic acid [extracellular] + Pi [cytosol]
   Genes: ABCA1

2317. MAR00336
   nervonic acid [extracellular] → nervonic acid [cytosol]
   Genes: SLC27A6 or FABP3 or SLC27A1 or CD36 or SLC27A3 or FABP2 or FABP1 or FABP7 or FABP5 or SLC27A4 or FABP6 or FABP4 or FABP12 or FABP9

2318. MAR08947, EC 6.2.1.-
   Na+ [extracellular] + nervonic acid [extracellular] → Na+ [cytosol] + nervonic acid [cytosol]
   Genes: SLC27A6 or SLC27A1 or SLC27A3 or SLC27A4
   MetaNetX MNXR99460 Closed in the default model.

2319. Transport of 15-Tetracosenoate, Diffusion (MAR11581)
   ATP [cytosol] + H2O [cytosol] + nervonic acid [extracellular] → ADP [cytosol] + H+ [cytosol] + nervonic acid [cytosol] + Pi [cytosol]
   Genes: SLC27A5 or SLC27A6 or SLC27A1 or SLC27A2 or SLC27A3 or SLC27A4
   Evidence: PMID 16868315, 17901542, 16357361, 17495600 Closed in the default model.

2320. MAR09785
   nonadecylic acid [lysosome] → nonadecylic acid [cytosol]

2321. MAR00281
   ATP [cytosol] + H2O [cytosol] + nonadecylic acid [cytosol] → ADP [cytosol] + H+ [cytosol] + nonadecylic acid [extracellular] + Pi [cytosol]
   Genes: ABCA1

2322. MAR00278
   nonadecylic acid [extracellular] → nonadecylic acid [cytosol]
   Genes: SLC27A6 or FABP3 or SLC27A1 or CD36 or SLC27A3 or FABP2 or FABP1 or FABP7 or FABP5 or SLC27A4 or FABP6 or FABP4 or FABP12 or FABP9

2323. MAR09786
   oleate [lysosome] → oleate [cytosol]

2324. MAR00265
   ATP [cytosol] + H2O [cytosol] + oleate [cytosol] → ADP [cytosol] + H+ [cytosol] + oleate [extracellular] + Pi [cytosol]
   Genes: ABCA1
   Evidence: PMID 16858612
   MetaNetX MNXR105488

2325. MAR00262
   oleate [extracellular] → oleate [cytosol]
   Genes: SLC27A6 or FABP3 or SLC27A1 or CD36 or SLC27A3 or FABP2 or FABP1 or FABP7 or FABP5 or SLC27A4 or FABP6 or FABP4 or FABP12 or FABP9
   Evidence: PMID 12883891, 12856180, 11023036, 1554704, 18021224, 4553030, 793184, 8725559, 8781017, 12739169
   MetaNetX MNXR99110 Closed in the default model.

2326. MAR08940, EC 6.2.1.-
   Na+ [extracellular] + oleate [extracellular] → Na+ [cytosol] + oleate [cytosol]
   Genes: SLC27A6 or SLC27A1 or SLC27A3 or SLC27A4
   MetaNetX MNXR99453 Closed in the default model.

2327. Uptake of Octadecenoate (MAR07156)
   ATP [cytosol] + CoA [cytosol] + oleate [extracellular] → AMP [cytosol] + oleoyl-CoA [cytosol] + PPi [cytosol]
   Genes: SLC27A4
   Evidence: PMID 10518211, 20086080, 12856180, 26635907
   MetaNetX MNXR102175

2328. Fatty Acid Intracellular Transport (MAR01562)
   oleoyl-CoA [cytosol] ⇌ oleoyl-CoA [peroxisome]
   MetaNetX MNXR102156

2329. Postulated Transport Reaction (MAR02377), EC 2.3.1.86
   oleoyl-CoA [cytosol] → oleoyl-CoA [mitochondria]
   MetaNetX MNXR102156 Closed in the default model.

2330. MAR09787
   omega-3-arachidonic acid [lysosome] → omega-3-arachidonic acid [cytosol]

2331. MAR00359
   ATP [cytosol] + H2O [cytosol] + omega-3-arachidonic acid [cytosol] → ADP [cytosol] + H+ [cytosol] + omega-3-arachidonic acid [extracellular] + Pi [cytosol]
   Genes: ABCA1

2332. MAR00356
   omega-3-arachidonic acid [extracellular] → omega-3-arachidonic acid [cytosol]
   Genes: SLC27A6 or FABP3 or SLC27A1 or CD36 or SLC27A3 or FABP2 or FABP1 or FABP7 or FABP5 or SLC27A4 or FABP6 or FABP4 or FABP12 or FABP9

2333. MAR09788
   palmitate [lysosome] → palmitate [cytosol]

2334. MAR09789
   palmitolate [lysosome] → palmitolate [cytosol]

2335. MAR09790
   pentadecylic acid [lysosome] → pentadecylic acid [cytosol]

2336. MAR00215
   ATP [cytosol] + H2O [cytosol] + pentadecylic acid [cytosol] → ADP [cytosol] + H+ [cytosol] + pentadecylic acid [extracellular] + Pi [cytosol]
   Genes: ABCA1

2337. MAR00212
   pentadecylic acid [extracellular] → pentadecylic acid [cytosol]
   Genes: SLC27A6 or FABP3 or SLC27A1 or CD36 or SLC27A3 or FABP2 or FABP1 or FABP7 or FABP5 or SLC27A4 or FABP6 or FABP4 or FABP12 or FABP9

2338. MAR09791
   physeteric acid [lysosome] → physeteric acid [cytosol]

2339. MAR00211
   ATP [cytosol] + H2O [cytosol] + physeteric acid [cytosol] → ADP [cytosol] + H+ [cytosol] + physeteric acid [extracellular] + Pi [cytosol]
   Genes: ABCA1

2340. MAR00208
   physeteric acid [extracellular] → physeteric acid [cytosol]
   Genes: SLC27A6 or FABP3 or SLC27A1 or CD36 or SLC27A3 or FABP2 or FABP1 or FABP7 or FABP5 or SLC27A4 or FABP6 or FABP4 or FABP12 or FABP9 Closed in the default model.

2341. MAR09792
   stearate [lysosome] → stearate [cytosol]

2342. MAR00253
   ATP [cytosol] + H2O [cytosol] + stearate [cytosol] → ADP [cytosol] + H+ [cytosol] + Pi [cytosol] + stearate [extracellular]
   Genes: ABCA1
   Evidence: PMID 16858612
   MetaNetX MNXR105489

2343. MAR00248
   stearate [extracellular] → stearate [cytosol]
   Genes: SLC27A6 or FABP3 or SLC27A1 or CD36 or SLC27A3 or FABP2 or FABP1 or FABP7 or FABP5 or SLC27A4 or FABP6 or FABP4 or FABP12 or FABP9
   Evidence: PMID 12883891, 12856180, 11023036, 1554704, 18021224, 4553030, 793184, 8725559, 8781017, 12739169
   MetaNetX MNXR104604 Closed in the default model.

2344. MAR08941, EC 6.2.1.-
   Na+ [extracellular] + stearate [extracellular] → Na+ [cytosol] + stearate [cytosol]
   Genes: SLC27A6 or SLC27A1 or SLC27A3 or SLC27A4
   MetaNetX MNXR99454 Closed in the default model.

2345. Uptake of Octadecanoate (N-C18:0) (MAR08983)
   ATP [cytosol] + CoA [cytosol] + stearate [extracellular] → AMP [cytosol] + PPi [cytosol] + stearoyl-CoA [cytosol]
   Evidence: PMID 10518211, 20086080, 12856180, 26635907
   MetaNetX MNXR102141 Closed in the default model.

2346. Fatty Acid Intracellular Transport (MAR01719), EC 2.4.99.7
   stearoyl-CoA [cytosol] ⇌ stearoyl-CoA [peroxisome]
   MetaNetX MNXR104598

2347. Transport of Stearoyl Coenzyme A from Cytosol to Peroxisomes (MAR06812)
   ATP [cytosol] + H2O [cytosol] + stearoyl-CoA [cytosol] → ADP [cytosol] + H+ [cytosol] + Pi [cytosol] + stearoyl-CoA [peroxisome]
   Genes: ABCD1
   MetaNetX MNXR104597

2348. MAR09793
   stearidonic acid [lysosome] → stearidonic acid [cytosol]
   Genes: SLC27A5

2349. MAR00355
   ATP [cytosol] + H2O [cytosol] + stearidonic acid [cytosol] → ADP [cytosol] + H+ [cytosol] + Pi [cytosol] + stearidonic acid [extracellular]
   Genes: ABCA1

2350. MAR00352
   stearidonic acid [extracellular] → stearidonic acid [cytosol]
   Genes: SLC27A6 or FABP3 or SLC27A1 or CD36 or SLC27A3 or FABP2 or FABP1 or FABP7 or FABP5 or SLC27A4 or FABP6 or FABP4 or FABP12 or FABP9

2351. MAR09794
   tricosanoic acid [lysosome] → tricosanoic acid [cytosol]

2352. MAR00329
   ATP [cytosol] + H2O [cytosol] + tricosanoic acid [cytosol] → ADP [cytosol] + H+ [cytosol] + Pi [cytosol] + tricosanoic acid [extracellular]
   Genes: ABCA1

2353. MAR00326
   tricosanoic acid [extracellular] → tricosanoic acid [cytosol]
   Genes: SLC27A6 or FABP3 or SLC27A1 or CD36 or SLC27A3 or FABP2 or FABP1 or FABP7 or FABP5 or SLC27A4 or FABP6 or FABP4 or FABP12 or FABP9

2354. MAR09795
   tridecylic acid [lysosome] → tridecylic acid [cytosol]

2355. MAR00194
   ATP [cytosol] + H2O [cytosol] + tridecylic acid [cytosol] → ADP [cytosol] + H+ [cytosol] + Pi [cytosol] + tridecylic acid [extracellular]
   Genes: ABCA1

2356. MAR00191
   tridecylic acid [extracellular] → tridecylic acid [cytosol]
   Genes: SLC27A6 or FABP3 or SLC27A1 or CD36 or SLC27A3 or FABP2 or FABP1 or FABP7 or FABP5 or SLC27A4 or FABP6 or FABP4 or FABP12 or FABP9

2357. MAR09796
   ximenic acid [lysosome] → ximenic acid [cytosol]

2358. MAR00347
   ATP [cytosol] + H2O [cytosol] + ximenic acid [cytosol] → ADP [cytosol] + H+ [cytosol] + Pi [cytosol] + ximenic acid [extracellular]
   Genes: ABCA1

2359. MAR00344
   ximenic acid [extracellular] → ximenic acid [cytosol]
   Genes: SLC27A6 or FABP3 or SLC27A1 or CD36 or SLC27A3 or FABP2 or FABP1 or FABP7 or FABP5 or SLC27A4 or FABP6 or FABP4 or FABP12 or FABP9

2360. MAR00731
   ceramide pool [cytosol] → ceramide pool [Golgi apparatus]
   Genes: CERT1

2361. MAR00732
   CoA [cytosol] ⇌ CoA [Golgi apparatus]
   MetaNetX MNXR96815

2362. MAR00918
   UDP-galactose [cytosol] + UMP [Golgi apparatus] ⇌ UDP-galactose [Golgi apparatus] + UMP [cytosol]
   Genes: SLC35A3 or SLC35D2 or SLC35B4 or SLC35D2-HSD17B3
   MetaNetX MNXR105067

2363. MAR07715
   UMP [cytosol] → UMP [lysosome]
   Rhea 27929, 27926 Closed in the default model.

2364. MAR07204
   UDP-glucuronate [cytosol] + UMP [Golgi apparatus] ⇌ UDP-glucuronate [Golgi apparatus] + UMP [cytosol]
   MetaNetX MNXR105065

2365. MAR07433
   UDP-N-acetyl-D-galactosamine [cytosol] + UMP [Golgi apparatus] ⇌ UDP-N-acetyl-D-galactosamine [Golgi apparatus] + UMP [cytosol]
   Genes: SLC35A2
   MetaNetX MNXR105081

2366. MAR07434
   UDP-N-acetylglucosamine [cytosol] + UMP [Golgi apparatus] ⇌ UDP-N-acetylglucosamine [Golgi apparatus] + UMP [cytosol]
   Genes: SLC35D2 or SLC35D2-HSD17B3
   MetaNetX MNXR105086

2367. MAR04879
   UDP-glucose [cytosol] + UMP [endoplasmic reticulum] ⇌ UDP-glucose [endoplasmic reticulum] + UMP [cytosol]
   Evidence: PMID 9759482
   MetaNetX MNXR105067

2368. MAR04880
   UDP-glucuronate [cytosol] + UMP [endoplasmic reticulum] ⇌ UDP-glucuronate [endoplasmic reticulum] + UMP [cytosol]
   Genes: SLC35D1
   Evidence: PMID 9759482
   MetaNetX MNXR105065

2369. MAR08859
   UMP [cytosol] → UMP [endoplasmic reticulum]
   Rhea 27929, 27926; MetaNetX MNXR105127 Closed in the default model.

2370. MAR04881
   UDP-N-acetylglucosamine [cytosol] + UMP [endoplasmic reticulum] → UDP-N-acetylglucosamine [endoplasmic reticulum] + UMP [cytosol]
   Genes: SLC35D2 or SLC35D2-HSD17B3
   Evidence: PMID 12759756, 17466261, 9759482
   MetaNetX MNXR105086

2371. MAR06385
   UDP-galactose [cytosol] + UMP [endoplasmic reticulum] → UDP-galactose [endoplasmic reticulum] + UMP [cytosol]
   Genes: SLC35A2
   Evidence: PMID 12759756
   MetaNetX MNXR105062

2372. MAR04892
   H2O [cytosol] ⇌ H2O [Golgi apparatus]
   Rhea 29670, 29667; MetaNetX MNXR98641

2373. MAR04955
   disialyl-T antigen [Golgi apparatus] → disialyl-T antigen [cytosol] Closed in the default model.

2374. MAR07173
   disialyl-T antigen [cytosol] → disialyl-T antigen [extracellular] Closed in the default model.

2375. MAR07201
   Xyl-L-Ser-[protein] [endoplasmic reticulum] → Xyl-L-Ser-[protein] [Golgi apparatus]
   MetaNetX MNXR105244

2376. MAR07431
   [protein]-L-serine [cytosol] → [protein]-L-serine [Golgi apparatus] Closed in the default model.

2377. MAR07437
   sialyl-Tn antigen [Golgi apparatus] → sialyl-Tn antigen [cytosol] Closed in the default model.

2378. MAR07184
   sialyl-Tn antigen [cytosol] → sialyl-Tn antigen [extracellular] Closed in the default model.

2379. MAR07693
   CMP [Golgi apparatus] + CMP-N-acetylneuraminate [cytosol] ⇌ CMP [cytosol] + CMP-N-acetylneuraminate [Golgi apparatus]
   Genes: SLC35A1
   MetaNetX MNXR96801

2380. MAR07740
   PAPS [cytosol] ⇌ PAPS [Golgi apparatus]
   Genes: SLC35B2
   MetaNetX MNXR102380

2381. MAR07743
   GDP [cytosol] + H+ [cytosol] ⇌ GDP [Golgi apparatus] + H+ [Golgi apparatus]
   Genes: KPNA6 or XPO7 or XPO6

2382. MAR07793
   H+ [cytosol] → H+ [Golgi apparatus]
   Rhea 34982, 34979; MetaNetX MNXR100765 Closed in the default model.

2383. MAR08084
   cGMP [cytosol] → cGMP [Golgi apparatus] Closed in the default model.

2384. MAR08086
   cAMP [cytosol] → cAMP [Golgi apparatus] Closed in the default model.

2385. MAR08153
   gal-glcnac-gal-globoside [cytosol] → gal-glcnac-gal-globoside [Golgi apparatus]
   MetaNetX MNXR99935 Closed in the default model.

2386. MAR08157
   sialyl(1,3)-sialyl(2,6)-galactosylgloboside [cytosol] ⇌ sialyl(1,3)-sialyl(2,6)-galactosylgloboside [Golgi apparatus]
   MetaNetX MNXR95280

2387. MAR08160
   sialyl(2,3)-sialyl(2,6)-galactosylgloboside [cytosol] ⇌ sialyl(2,3)-sialyl(2,6)-galactosylgloboside [Golgi apparatus]
   MetaNetX MNXR95282

2388. MAR08163
   disialylgalactosylgloboside [cytosol] ⇌ disialylgalactosylgloboside [Golgi apparatus]
   MetaNetX MNXR95286

2389. MAR08195
   beta-GalNAc-globoside [cytosol] → beta-GalNAc-globoside [Golgi apparatus]
   MetaNetX MNXR95254 Closed in the default model.

2390. MAR08199
   alpha-GalNAc-globoside [cytosol] ⇌ alpha-GalNAc-globoside [Golgi apparatus]
   MetaNetX MNXR95231

2391. MAR08205
   D-galactosyl-N-acylsphingosine [cytosol] ⇌ D-galactosyl-N-acylsphingosine [Golgi apparatus]
   MetaNetX MNXR100014

2392. MAR08207
   sulfatide galactocerebroside [cytosol] ⇌ sulfatide galactocerebroside [Golgi apparatus]
   MetaNetX MNXR104359

2393. MAR08213
   digalactosylceramidesulfate [cytosol] ⇌ digalactosylceramidesulfate [Golgi apparatus]
   MetaNetX MNXR97466

2394. MAR08215
   digalactosylceramide [cytosol] ⇌ digalactosylceramide [Golgi apparatus]
   MetaNetX MNXR97482

2395. MAR08222
   fucosyl-galactosylgloboside [cytosol] → fucosyl-galactosylgloboside [Golgi apparatus]
   MetaNetX MNXR99705 Closed in the default model.

2396. MAR08230
   9-O-acetylated-GD3 [cytosol] ⇌ 9-O-acetylated-GD3 [Golgi apparatus]
   MetaNetX MNXR102104

2397. MAR08232
   9-O-acetylated-GT3 [cytosol] ⇌ 9-O-acetylated-GT3 [Golgi apparatus]
   MetaNetX MNXR102106

2398. MAR08241
   SM pool [cytosol] ⇌ SM pool [Golgi apparatus]
   MetaNetX MNXR104488

2399. Vesicle Transport of Sphingomyelin from Golgi to Extracellular (MAR12084)
   SM pool [Golgi apparatus] → SM pool [extracellular] Closed in the default model.

2400. Endocytosis of Sphingomyelin (MAR12085)
   ATP [lysosome] + H2O [lysosome] + SM pool [extracellular] → ADP [lysosome] + H+ [lysosome] + Pi [lysosome] + SM pool [lysosome] Closed in the default model.

2401. MAR08252
   galgalgalthcrm heparan sulfate [cytosol] → galgalgalthcrm heparan sulfate [Golgi apparatus]
   MetaNetX MNXR99974 Closed in the default model.

2402. MAR08265
   fucacgalfucgalacglcgalgluside heparan sulfate [cytosol] → fucacgalfucgalacglcgalgluside heparan sulfate [Golgi apparatus]
   MetaNetX MNXR99685 Closed in the default model.

2403. MAR08269
   fucgalfucgalacglcgalgluside heparan sulfate [cytosol] → fucgalfucgalacglcgalgluside heparan sulfate [Golgi apparatus]
   MetaNetX MNXR99700 Closed in the default model.

2404. MAR08272
   glycolipid [cytosol] → glycolipid [Golgi apparatus]
   MetaNetX MNXR99680 Closed in the default model.

2405. MAR08282
   galfuc12gal14acglcgalgluside heparan sulfate [cytosol] → galfuc12gal14acglcgalgluside heparan sulfate [Golgi apparatus]
   MetaNetX MNXR99968 Closed in the default model.

2406. MAR08289
   type III A glycolipid [cytosol] → type III A glycolipid [Golgi apparatus]
   MetaNetX MNXR95237 Closed in the default model.

2407. MAR08296
   type IIIAb [cytosol] → type IIIAb [Golgi apparatus]
   MetaNetX MNXR95239 Closed in the default model.

2408. MAR08299
   galfucgalacglcgal14acglcgalgluside heparan sulfate [cytosol] → galfucgalacglcgal14acglcgalgluside heparan sulfate [Golgi apparatus]
   MetaNetX MNXR99970 Closed in the default model.

2409. Blood Group Intracellular Transport (MAR01340), EC 3.2.1.23
   galfucgalacglcgal14acglcgalgluside heparan sulfate [Golgi apparatus] → G00083 [cytosol]
   MetaNetX MNXR99968 Closed in the default model.

2410. MAR09646
   G00083 [cytosol] → G00083 [extracellular] Closed in the default model.

2411. MAR08303
   galgalfucfucgalacglcgalacglcgal14acglcgalgluside heparan sulfate [cytosol] → galgalfucfucgalacglcgalacglcgal14acglcgalgluside heparan sulfate [Golgi apparatus]
   MetaNetX MNXR99972 Closed in the default model.

2412. MAR08310
   fucfucfucgalacglc13galacglcgal14acglcgalgluside heparan sulfate [cytosol] ⇌ fucfucfucgalacglc13galacglcgal14acglcgalgluside heparan sulfate [Golgi apparatus]
   MetaNetX MNXR99694

2413. MAR08312
   fucfuc132galacglcgal14acglcgalgluside heparan sulfate [cytosol] → fucfuc132galacglcgal14acglcgalgluside heparan sulfate [Golgi apparatus]
   MetaNetX MNXR99692 Closed in the default model.

2414. MAR08314
   fucfucfucgalacglcgal14acglcgalgluside heparan sulfate [cytosol] → fucfucfucgalacglcgal14acglcgalgluside heparan sulfate [Golgi apparatus]
   MetaNetX MNXR99696 Closed in the default model.

2415. MAR08320
   IV3Neu5Ac,III4Fuc-Lc4Cer [cytosol] → IV3Neu5Ac,III4Fuc-Lc4Cer [Golgi apparatus]
   MetaNetX MNXR99686 Closed in the default model.

2416. MAR08323
   lacto-N-fucopentaosyl-III-ceramide [cytosol] → lacto-N-fucopentaosyl-III-ceramide [Golgi apparatus]
   MetaNetX MNXR99698 Closed in the default model.

2417. MAR08328
   3,8-LD1 [cytosol] → 3,8-LD1 [Golgi apparatus]
   MetaNetX MNXR95284 Closed in the default model.

2418. MAR08335
   III3Fuc-nLc6Cer [cytosol] → III3Fuc-nLc6Cer [Golgi apparatus]
   MetaNetX MNXR99676 Closed in the default model.

2419. MAR08338
   VI3NeuAc-nLc6Cer [cytosol] → VI3NeuAc-nLc6Cer [Golgi apparatus]
   MetaNetX MNXR95293 Closed in the default model.

2420. MAR08793
   PAP [Golgi apparatus] → PAP [cytosol]
   MetaNetX MNXR102382

2421. MAR08834
   Pi [Golgi apparatus] → Pi [cytosol]
   MetaNetX MNXR102871

2422. MAR08874
   IV3NeuAc,III3Fuc-nLc4Cer [cytosol] → IV3NeuAc,III3Fuc-nLc4Cer [Golgi apparatus]
   MetaNetX MNXR99684 Closed in the default model.